Pathway: Taurine and hypotaurine metabolism - Methylomonas sp. UP202
KEGG pathway meup00430
Organism: Methylomonas sp. UP202 (Prokaryotes > Bacteria > other Gammaproteobacteria > Methylomonas)
Projected from a reference pathway through KEGG orthologs, so not all of it need apply to this organism.
Only part of this genome's gene assignments is listed here.
Class: Metabolism > Metabolism of other amino acids

Phosphate acetyltransferase-acetate kinase pathway, acetyl-CoA => acetate (module M00579, complete in this genome)
Step 1: Acetyl-CoA <=> Acetyl phosphate. Acetyl-CoA + Orthophosphate <=> CoA + Acetyl phosphate (R00230, EC 2.3.1.8). Catalysed by phosphate acetyltransferase: pta (QC632_16870).
Step 2: Acetyl phosphate <=> Acetate. ATP + Acetate <=> ADP + Acetyl phosphate (R00315, EC 2.7.2.1). Catalysed by acetate kinase: QC632_16880.

Further reactions
* L-Alanine <=> Pyruvate. L-Alanine + NAD+ + H2O <=> Pyruvate + Ammonia + NADH + H+ (R00396, EC 1.4.1.1). Catalysed by alanine dehydrogenase: ald (QC632_07060).

Modules complete in this genome
* Phosphate acetyltransferase-acetate kinase pathway, acetyl-CoA => acetate (M00579)
